Valine, leucine and isoleucine degradation in Acinetobacter baumannii strain 470.2423
Subsystem of iCN718 strain model 470.2423, a genome-scale metabolic model of Acinetobacter baumannii strain 470.2423. It holds 14 reactions and 27 genes.

1. Branched-chain-amino-acid transaminase
   (S)-3-Methyl-2-oxopentanoate + L-Glutamate <-> 2-Oxoglutarate + L-Isoleucine  (cytosol)
   Genes: ABAYE0577

2. ACCDH
   Butanoyl-CoA + FAD <-> 3-Methylbut-2-enoyl-CoA + FADH2  (cytosol)
   Genes: (ABAYE0476 or ABAYE2013) or ABAYE2288

3. HVE
   3-Hydroxyisovaleryl-CoA <-> 3-Methylbut-2-enoyl-CoA + H2O  (cytosol)

4. MCTC_1
   3-Methylbut-2-enoyl-CoA + ATP C10H12N5O13P3 + Bicarbonate -> 3-Methylglutaconyl-CoA + ADP C10H12N5O10P2 + Phosphate  (cytosol)
   Genes: ABAYE3079

5. HACDH
   H+ + (S)-Methylmalonate semialdehyde + NADH <-> S-3-hydroxyisobutyrate + NAD+  (cytosol)
   Genes: ABAYE1411 or ABAYE2460 or ABAYE3470

6. HIBUTD
   S-3-hydroxyisobutyrate + NAD+ -> H+ + Malonate semialdehyde + NADH  (cytosol)
   Genes: ABAYE3767

7. MADH
   (S)-Methylmalonate semialdehyde + NAD+ -> CO2 + Methylmalonate + NADH  (cytosol)
   Genes: ABAYE1028 or ABAYE1460 or ABAYE2333 or ABAYE2837

8. R02661
   FAD + Isobutyryl-CoA <-> 2-Methylprop-2-enoyl-CoA + FADH2  (cytosol)
   Genes: ABAYE0476 or ABAYE2013

9. 3-hydroxyacyl-CoA dehydratase (3-hydroxyisobutyryl-CoA) (mitochondria), EC 4.2.1.17
   2-Methylprop-2-enoyl-CoA + H2O -> (S)-3-Hydroxyisobutyryl-CoA  (cytosol)
   Genes: ABAYE0482 or ABAYE0915 or ABAYE2065 or ABAYE2290 or ABAYE2304 or ABAYE2311 or ABAYE2369 or ABAYE2370 or ABAYE2852 or ABAYE3186 or ABAYE3763 or ABAYE3764

10. 2-oxoisovalerate dehydrogenase (acylating; 3-methyl-2-oxopentanoate), EC 1.3.99.3
   2-Methylbutanoyl-CoA + FAD <-> Trans-2-Methylbut-2-enoyl-CoA + FADH2  (cytosol)
   Genes: ABAYE0476 or ABAYE2013

11. 2 Methylprop 2 enoyl CoA  2 Methylbut 2 enoyl CoA, EC 4.2.1.17
   Trans-2-Methylbut-2-enoyl-CoA + H2O -> (S)-3-Hydroxy-2-methylbutyryl-CoA  (cytosol)
   Genes: ABAYE0482 or ABAYE0915 or ABAYE2065 or ABAYE2290 or ABAYE2304 or ABAYE2311 or ABAYE2369 or ABAYE2370 or ABAYE2852 or ABAYE3186 or ABAYE3763 or ABAYE3764

12. 3 hydroxyacyl CoA dehydrogenase  2 Methylacetoacetyl CoA, EC 1.1.1.178, 1.1.1.35
   (S)-3-Hydroxy-2-methylbutyryl-CoA + NAD+ <-> 2-Methyl-3-acetoacetyl-CoA + H+ + NADH  (cytosol)
   Genes: ABAYE1411 or ABAYE2460 or ABAYE3470

13. 2-Methylacetyl-CoA thiolase, EC 2.3.1.16, 2.3.1.9
   2-Methyl-3-acetoacetyl-CoA + CoA -> Acetyl-CoA + Propanoyl-CoA  (cytosol)
   Genes: ABAYE3471

14. OOAP
   L-Alanine + (S)-Methylmalonate semialdehyde <-> L-3-Aminoisobutanoate + Pyruvate  (cytosol)
   Genes: ABAYE1295

Genes: ABAYE0482, ABAYE0915, ABAYE2065, ABAYE2290, ABAYE2304, ABAYE2311, ABAYE2369, ABAYE2370, ABAYE2852, ABAYE3186, ABAYE3763, ABAYE3764, ABAYE1411, ABAYE2460, ABAYE3470, ABAYE0577, ABAYE3767, ABAYE0476, ABAYE2013, ABAYE2288, ABAYE1028, ABAYE1460, ABAYE2333, ABAYE2837, ABAYE3471, ABAYE1295, ABAYE3079